Valine, leucine and isoleucine degradation in Chloroflexus aurantiacus (strain ATCC 29366 / DSM 635 / J-10-fl)
Subsystem of Path2Models BMID000000140966, a genome-scale metabolic model of Chloroflexus aurantiacus (strain ATCC 29366 / DSM 635 / J-10-fl). It holds 29 reactions and 44 genes.
The model assigns no subsystems; reactions are grouped by the KEGG pathway of their KEGG reaction, so a group may be only a fragment of its pathway. Arrows are two-way because the pipeline did not curate directions.

- H(+) + [Dihydrolipoyllysine-residue (2-methylpropanoyl)transferase] S-(2-methylpropanoyl)dihydrolipoyllysine + Thiamine diphosphate <=> 2-Methyl-1-hydroxypropyl-TPP + Enzyme N6-(lipoyl)lysine in the intracellular. R07600 (EC 1.2.4.4), encoded by Caur_1692 or Caur_1693.
- 2 H(+) + 3-methyl-2-oxobutanoate + Thiamine diphosphate <=> CO(2) + 2-Methyl-1-hydroxypropyl-TPP in the intracellular. R07599 (EC 1.2.4.4), encoded by Caur_1692 or Caur_1693.
- 2 H(+) + (S)-3-methyl-2-oxovalerate + Thiamine diphosphate <=> CO(2) + 2-Methyl-1-hydroxybutyl-TPP in the intracellular. R07603 (EC 1.2.4.4), encoded by Caur_1692 or Caur_1693 or Caur_0170 or Caur_2840.
- H(+) + [Dihydrolipoyllysine-residue (2-methylpropanoyl)transferase] S-(2-methylbutanoyl)dihydrolipoyllysine + Thiamine diphosphate <=> 2-Methyl-1-hydroxybutyl-TPP + Enzyme N6-(lipoyl)lysine in the intracellular. R07604 (EC 1.2.4.4), encoded by Caur_1692 or Caur_1693 or Caur_0170 or Caur_2840.
- H(+) + NADH(2-) + Enzyme N6-(lipoyl)lysine <=> dihydrolipoylprotein + NAD(+) in the intracellular. enzyme N6-(dihydrolipoyl)lysine:NAD+ oxidoreductase (EC 1.8.1.4), encoded by Caur_0170 or Caur_2840 or Caur_0249 or Caur_0250 or Caur_0952 or Caur_0953 or Caur_1691 or Caur_3726 or Caur_3727 or Caur_1692 or Caur_1693 or Caur_1333 or Caur_1334 or Caur_1335 or Caur_1972 or Caur_1973 or Caur_1974 or Caur_2805 or Caur_3121 or Caur_3671 or Caur_3672.
- dihydrolipoylprotein + 2-methylbutanoyl-CoA <=> CoA + [Dihydrolipoyllysine-residue (2-methylpropanoyl)transferase] S-(2-methylbutanoyl)dihydrolipoyllysine in the intracellular. (S)-2-methylbutanoyl-CoA:enzyme N6-(dihydrolipoyl)lysine S-(2-methylbutanoyl)transferase (EC 2.3.1.168), encoded by Caur_0170 or Caur_1692 or Caur_1693 or Caur_2840.
- H2O + NAD(+) + (S)-methylmalonate semialdehyde <=> 2 H(+) + NADH(2-) + methylmalonate(2-) in the intracellular. (S)-Methylmalonate semialdehyde:NAD+ oxidoreductase (EC 1.2.1.3), encoded by Caur_1767.
- H(+) + NADH(2-) + NH4(+) + 4-methyl-2-oxopentanoate <=> L-leucine zwitterion + H2O + NAD(+) in the intracellular. L-leucine:NAD+ oxidoreductase (deaminating) (EC 1.4.1.9), encoded by Caur_0488 or Caur_1435.
- 4-methyl-2-oxopentanoate + L-glutamate <=> L-leucine zwitterion + 2-oxoglutarate in the intracellular. L-Leucine:2-oxoglutarate aminotransferase (EC 2.6.1.42, 2.6.1.6, 2.6.1.67), encoded by Caur_0488 or Caur_1435 or MetaCyc_GIXU_493_MONOMER or MetaCyc_GIXU_1456_MONOMER.
- 3-methyl-2-oxobutanoate + L-glutamate <=> L-valine zwitterion + 2-oxoglutarate in the intracellular. L-Valine:2-oxoglutarate aminotransferase (EC 2.6.1.42, 2.6.1.6), encoded by Caur_0488 or Caur_1435 or MetaCyc_GIXU_493_MONOMER or MetaCyc_GIXU_1456_MONOMER.
- 2-oxoglutarate + L-isoleucine zwitterion <=> (S)-3-methyl-2-oxovalerate + L-glutamate in the intracellular. L-Isoleucine:2-oxoglutarate aminotransferase (EC 2.6.1.42, 2.6.1.67), encoded by Caur_0488 or Caur_1435 or MetaCyc_GIXU_493_MONOMER or MetaCyc_GIXU_1456_MONOMER.
- H2O + L-isoleucine zwitterion + dioxygen <=> NH4(+) + hydrogen peroxide + (S)-3-methyl-2-oxovalerate in the intracellular. L-Isoleucine:oxygen oxidoreductase (deaminating) (EC 1.4.3.2), encoded by Caur_0488 or Caur_1435.
- H(+) + NADH(2-) + NH4(+) + 3-methyl-2-oxobutanoate <=> L-valine zwitterion + H2O + NAD(+) in the intracellular. L-Valine:NAD+ oxidoreductase(deaminating) (EC 1.4.1.23, 1.4.1.9), encoded by Caur_0488 or Caur_1435.
- 3-hydroxy-2-isobutyrate + NAD(+) <=> H(+) + NADH(2-) + (S)-methylmalonate semialdehyde in the intracellular. 3-Hydroxy-2-methylpropanoate:NAD+ oxidoreductase (EC 1.1.1.31, 1.1.1.35), encoded by MetaCyc_GIXU_3693_MONOMER.
- 2-oxoglutarate + (S)-3-aminoisobutyric acid zwitterion <=> L-glutamate + (S)-methylmalonate semialdehyde in the intracellular. L-3-amino-isobutanoate:2-oxoglutarate aminotransferase (EC 2.6.1.22), encoded by Caur_3362.
- H(+) + [Dihydrolipoyllysine-residue (2-methylpropanoyl)transferase] S-(3-methylbutanoyl)dihydrolipoyllysine + Thiamine diphosphate <=> 3-Methyl-1-hydroxybutyl-TPP + Enzyme N6-(lipoyl)lysine in the intracellular. R07602 (EC 1.2.4.4), encoded by Caur_1692 or Caur_1693.
- 2 H(+) + 4-methyl-2-oxopentanoate + Thiamine diphosphate <=> CO(2) + 3-Methyl-1-hydroxybutyl-TPP in the intracellular. R07601 (EC 1.2.4.4), encoded by Caur_1692 or Caur_1693.
- H2O + 3-methylglutaconyl-CoA <=> (3S)-3-hydroxy-3-methylglutaryl-CoA(5-) in the intracellular. (S)-3-Hydroxy-3-methylglutaryl-CoA hydro-lyase (trans-3-methylglutaconyl-CoA-forming) (EC 4.2.1.18), encoded by Caur_1565.
- H(+) + CoA + (3S)-3-hydroxy-3-methylglutaryl-CoA(5-) <=> acetoacetyl-CoA(4-) + H2O + acetyl-CoA(4-) in the intracellular. acetyl-CoA:acetoacetyl-CoA C-acetyltransferase (thioester-hydrolysing, carboxymethyl-forming) (EC 2.3.3.10, 4.1.3.5), encoded by Caur_0235.
- CoA + acetoacetyl-CoA(4-) <=> 2 acetyl-CoA(4-) in the intracellular. Acetyl-CoA:acetyl-CoA C-acetyltransferase (EC 2.3.1.16, 2.3.1.9), encoded by Caur_0234 or Caur_1461 or Caur_1540.
- acetoacetate + acetyl-CoA(4-) <=> (3S)-3-hydroxy-3-methylglutaryl-CoA(5-) in the intracellular. (S)-3-hydroxy-3-methylglutaryl-CoA acetoacetate-lyase (acetyl-CoA-forming) (EC 4.1.3.4), encoded by Caur_0371 or Caur_2265.
- CoA + 2-methylacetoacetyl-CoA(4-) <=> acetyl-CoA(4-) + propionyl-CoA(4-) in the intracellular. acetyl-CoA:propanoyl-CoA 2-C-acetyltransferase (EC 2.3.1.16, 2.3.1.9), encoded by Caur_3220.
- H(+) + (S)-methylmalonyl-CoA(5-) + ADP + phosphate <=> ATP + bicarbonate + propionyl-CoA(4-) in the intracellular. Propanoyl-CoA:carbon-dioxide ligase (ADP-forming) (EC 6.4.1.3), encoded by Caur_2034.
- H(+) + ADP + phosphate + 3-methylglutaconyl-CoA <=> ATP + 3-methylbut-2-enoyl-CoA + bicarbonate in the intracellular. 3-Methylcrotonoyl-CoA:carbon-dioxide ligase (ADP-forming) (EC 6.4.1.4), encoded by Caur_2832.
- H2O + 3-methylbut-2-enoyl-CoA <=> 3-hydroxyisovaleryl-CoA in the intracellular. 3-Hydroxyisopentyl-CoA hydro-lyase (EC 4.2.1.17), encoded by Caur_0101.
- H2O + 2-methylbut-2-enoyl-CoA <=> (2S,3S)-3-hydroxy-2-methylbutanoyl-CoA(4-) in the intracellular. (2S,3S)-3-Hydroxy-2-methylbutanoyl-CoA hydro-liase (EC 4.2.1.17), encoded by Caur_0101.
- succinyl-CoA(5-) <=> (R)-methylmalonyl-CoA(5-) in the intracellular. (R)-Methylmalonyl-CoA CoA-carbonylmutase (EC 5.4.99.2), encoded by Caur_0042 or Caur_1844 or Caur_2508 or Caur_2509.
- (R)-methylmalonyl-CoA(5-) <=> (S)-methylmalonyl-CoA(5-) in the intracellular. Methylmalonyl-CoA epimerase (EC 5.1.99.1), encoded by Caur_3037.
- H2O + methacrylyl-CoA <=> (S)-3-hydroxyisobutyryl-CoA in the intracellular. (S)-3-Hydroxyisobutyryl-CoA hydro-lyase (EC 4.2.1.17), encoded by Caur_0101.

Genes: Caur_0170, Caur_2840, Caur_0249, Caur_0250, Caur_0952, Caur_0953, Caur_1691, Caur_3726, Caur_3727, Caur_1692, Caur_1693, Caur_1333, Caur_1334, Caur_1335, Caur_1972, Caur_1973, Caur_1974, Caur_2805, Caur_3121, Caur_3671, Caur_3672, Caur_0234, Caur_1461, Caur_1540, Caur_0235, Caur_0371, Caur_2265, Caur_1565, Caur_2832, Caur_0101, Caur_0488, Caur_1435, MetaCyc_GIXU_493_MONOMER, MetaCyc_GIXU_1456_MONOMER, Caur_3220, Caur_0042, Caur_1844, Caur_2508, Caur_2509, Caur_3037, Caur_1767, Caur_3362, Caur_2034, MetaCyc_GIXU_3693_MONOMER